Cardiolipin Biosynthesis CL(20:5(5Z,8Z,11Z,14Z,17Z)/20:3(11Z,14Z,17Z)/22:5(7Z,10Z,13Z,16Z,19Z)/16:1(9Z)) (SMP0334157)

Organism: Mus musculus
Category: Metabolite Pathway / Metabolic

Summary
Cardiolipin (CL) is an important component of the inner mitochondrial membrane where it constitutes about 20% of the total lipid composition. It is essential for the optimal function of numerous enzymes that are involved in mitochondrial energy metabolism (Wikipedia). Cardiolipin biosynthesis occurs mainly in the mitochondria, but there also exists an alternative synthesis route for CDP-diacylglycerol that takes place in the endoplasmic reticulum. This second route may supplement this pathway. All membrane-localized enzymes are coloured dark green in the image. First, dihydroxyacetone phosphate (or glycerone phosphate) from glycolysis is used by the cytosolic enzyme glycerol-3-phosphate dehydrogenase [NAD(+)] to synthesize sn-glycerol 3-phosphate. Second, the mitochondrial outer membrane enzyme glycerol-3-phosphate acyltransferase esterifies an acyl-group to the sn-1 position of sn-glycerol 3-phosphate to form 1-acyl-sn-glycerol 3-phosphate (lysophosphatidic acid or LPA). Third, the enzyme 1-acyl-sn-glycerol-3-phosphate acyltransferase converts LPA into phosphatidic acid (PA or 1,2-diacyl-sn-glycerol 3-phosphate) by esterifying an acyl-group to the sn-2 position of the glycerol backbone. PA is then transferred to the inner mitochondrial membrane to continue cardiolipin synthesis. Fourth, magnesium-dependent phosphatidate cytidylyltransferase catalyzes the conversion of PA into CDP-diacylglycerol. Fifth, CDP-diacylglycerol--glycerol-3-phosphate 3-phosphatidyltransferase synthesizes phosphatidylglycerophosphate (PGP). Sixth, phosphatidylglycerophosphatase and protein-tyrosine phosphatase dephosphorylates PGP to form phosphatidylglycerol (PG). Last, cardiolipin synthase catalyzes the synthesis of cardiolipin by transferring a phosphatidyl group from a second CDP-diacylglycerol to PG. It requires a divalent metal cation cofactor.

References
PMID 3027100, PMID 3755721, PMID 3015943, PMID 1721057, PMID 16682971, PMID 16141072